Unc-13 homolog B (C. elegans) (gene UNC13B, UniProt B1AM27, HMDBP10963, locus 9p13.3) (part 2 of 2)

Organism: Homo sapiens

Associated metabolites
DG(20:3(8Z,11Z,14Z)/20:3(8Z,11Z,14Z)/0:0); DG(20:3(8Z,11Z,14Z)/20:4(5Z,8Z,11Z,14Z)/0:0); DG(20:3(8Z,11Z,14Z)/20:4(8Z,11Z,14Z,17Z)/0:0); DG(20:3(8Z,11Z,14Z)/20:5(5Z,8Z,11Z,14Z,17Z)/0:0); DG(20:3(8Z,11Z,14Z)/22:0/0:0); DG(20:3(8Z,11Z,14Z)/22:1(13Z)/0:0); DG(20:3(8Z,11Z,14Z)/22:2(13Z,16Z)/0:0); DG(20:3(8Z,11Z,14Z)/22:4(7Z,10Z,13Z,16Z)/0:0); DG(20:3(8Z,11Z,14Z)/22:5(4Z,7Z,10Z,13Z,16Z)/0:0); DG(20:3(8Z,11Z,14Z)/22:5(7Z,10Z,13Z,16Z,19Z)/0:0); DG(20:3(8Z,11Z,14Z)/22:6(4Z,7Z,10Z,13Z,16Z,19Z)/0:0); DG(20:3(8Z,11Z,14Z)/24:0/0:0); DG(20:3(8Z,11Z,14Z)/24:1(15Z)/0:0); DG(20:4(5Z,8Z,11Z,14Z)/14:0/0:0); DG(20:4(5Z,8Z,11Z,14Z)/14:1(9Z)/0:0); DG(20:4(5Z,8Z,11Z,14Z)/15:0/0:0); DG(20:4(5Z,8Z,11Z,14Z)/16:0/0:0); DG(20:4(5Z,8Z,11Z,14Z)/16:1(9Z)/0:0); DG(20:4(5Z,8Z,11Z,14Z)/18:0/0:0); DG(20:4(5Z,8Z,11Z,14Z)/18:1(11Z)/0:0); DG(20:4(5Z,8Z,11Z,14Z)/18:1(9Z)/0:0); DG(20:4(5Z,8Z,11Z,14Z)/18:2(9Z,12Z)/0:0); DG(20:4(5Z,8Z,11Z,14Z)/18:3(6Z,9Z,12Z)/0:0); DG(20:4(5Z,8Z,11Z,14Z)/18:3(9Z,12Z,15Z)/0:0); DG(20:4(5Z,8Z,11Z,14Z)/18:4(6Z,9Z,12Z,15Z)/0:0); DG(20:4(5Z,8Z,11Z,14Z)/20:0/0:0); DG(20:4(5Z,8Z,11Z,14Z)/20:1(11Z)/0:0); DG(20:4(5Z,8Z,11Z,14Z)/20:2(11Z,14Z)/0:0); DG(20:4(5Z,8Z,11Z,14Z)/20:3(5Z,8Z,11Z)/0:0); DG(20:4(5Z,8Z,11Z,14Z)/20:3(8Z,11Z,14Z)/0:0); DG(20:4(5Z,8Z,11Z,14Z)/20:4(5Z,8Z,11Z,14Z)/0:0); DG(20:4(5Z,8Z,11Z,14Z)/20:4(8Z,11Z,14Z,17Z)/0:0); DG(20:4(5Z,8Z,11Z,14Z)/20:5(5Z,8Z,11Z,14Z,17Z)/0:0); DG(20:4(5Z,8Z,11Z,14Z)/22:0/0:0); DG(20:4(5Z,8Z,11Z,14Z)/22:1(13Z)/0:0); DG(20:4(5Z,8Z,11Z,14Z)/22:2(13Z,16Z)/0:0); DG(20:4(5Z,8Z,11Z,14Z)/22:4(7Z,10Z,13Z,16Z)/0:0); DG(20:4(5Z,8Z,11Z,14Z)/22:5(4Z,7Z,10Z,13Z,16Z)/0:0); DG(20:4(5Z,8Z,11Z,14Z)/22:5(7Z,10Z,13Z,16Z,19Z)/0:0); DG(20:4(5Z,8Z,11Z,14Z)/22:6(4Z,7Z,10Z,13Z,16Z,19Z)/0:0); DG(20:4(5Z,8Z,11Z,14Z)/24:0/0:0); DG(20:4(5Z,8Z,11Z,14Z)/24:1(15Z)/0:0); DG(20:4(8Z,11Z,14Z,17Z)/14:0/0:0); DG(20:4(8Z,11Z,14Z,17Z)/14:1(9Z)/0:0); DG(20:4(8Z,11Z,14Z,17Z)/15:0/0:0); DG(20:4(8Z,11Z,14Z,17Z)/16:0/0:0); DG(20:4(8Z,11Z,14Z,17Z)/16:1(9Z)/0:0); DG(20:4(8Z,11Z,14Z,17Z)/18:0/0:0); DG(20:4(8Z,11Z,14Z,17Z)/18:1(11Z)/0:0); DG(20:4(8Z,11Z,14Z,17Z)/18:1(9Z)/0:0); DG(20:4(8Z,11Z,14Z,17Z)/18:2(9Z,12Z)/0:0); DG(20:4(8Z,11Z,14Z,17Z)/18:3(6Z,9Z,12Z)/0:0); DG(20:4(8Z,11Z,14Z,17Z)/18:3(9Z,12Z,15Z)/0:0); DG(20:4(8Z,11Z,14Z,17Z)/18:4(6Z,9Z,12Z,15Z)/0:0); DG(20:4(8Z,11Z,14Z,17Z)/20:0/0:0); DG(20:4(8Z,11Z,14Z,17Z)/20:1(11Z)/0:0); DG(20:4(8Z,11Z,14Z,17Z)/20:2(11Z,14Z)/0:0); DG(20:4(8Z,11Z,14Z,17Z)/20:3(5Z,8Z,11Z)/0:0); DG(20:4(8Z,11Z,14Z,17Z)/20:3(8Z,11Z,14Z)/0:0); DG(20:4(8Z,11Z,14Z,17Z)/20:4(5Z,8Z,11Z,14Z)/0:0); DG(20:4(8Z,11Z,14Z,17Z)/20:4(8Z,11Z,14Z,17Z)/0:0); DG(20:4(8Z,11Z,14Z,17Z)/20:5(5Z,8Z,11Z,14Z,17Z)/0:0); DG(20:4(8Z,11Z,14Z,17Z)/22:0/0:0); DG(20:4(8Z,11Z,14Z,17Z)/22:1(13Z)/0:0); DG(20:4(8Z,11Z,14Z,17Z)/22:2(13Z,16Z)/0:0); DG(20:4(8Z,11Z,14Z,17Z)/22:4(7Z,10Z,13Z,16Z)/0:0); DG(20:4(8Z,11Z,14Z,17Z)/22:5(4Z,7Z,10Z,13Z,16Z)/0:0); DG(20:4(8Z,11Z,14Z,17Z)/22:5(7Z,10Z,13Z,16Z,19Z)/0:0); DG(20:4(8Z,11Z,14Z,17Z)/22:6(4Z,7Z,10Z,13Z,16Z,19Z)/0:0); DG(20:4(8Z,11Z,14Z,17Z)/24:0/0:0); DG(20:4(8Z,11Z,14Z,17Z)/24:1(15Z)/0:0); DG(20:5(5Z,8Z,11Z,14Z,17Z)/14:0/0:0); DG(20:5(5Z,8Z,11Z,14Z,17Z)/14:1(9Z)/0:0); DG(20:5(5Z,8Z,11Z,14Z,17Z)/15:0/0:0); DG(20:5(5Z,8Z,11Z,14Z,17Z)/16:0/0:0); DG(20:5(5Z,8Z,11Z,14Z,17Z)/16:1(9Z)/0:0); DG(20:5(5Z,8Z,11Z,14Z,17Z)/18:0/0:0); DG(20:5(5Z,8Z,11Z,14Z,17Z)/18:1(11Z)/0:0); DG(20:5(5Z,8Z,11Z,14Z,17Z)/18:1(9Z)/0:0); DG(20:5(5Z,8Z,11Z,14Z,17Z)/18:2(9Z,12Z)/0:0); DG(20:5(5Z,8Z,11Z,14Z,17Z)/18:3(6Z,9Z,12Z)/0:0); DG(20:5(5Z,8Z,11Z,14Z,17Z)/18:3(9Z,12Z,15Z)/0:0); DG(20:5(5Z,8Z,11Z,14Z,17Z)/18:4(6Z,9Z,12Z,15Z)/0:0); DG(20:5(5Z,8Z,11Z,14Z,17Z)/20:0/0:0); DG(20:5(5Z,8Z,11Z,14Z,17Z)/20:1(11Z)/0:0); DG(20:5(5Z,8Z,11Z,14Z,17Z)/20:2(11Z,14Z)/0:0); DG(20:5(5Z,8Z,11Z,14Z,17Z)/20:3(5Z,8Z,11Z)/0:0); DG(20:5(5Z,8Z,11Z,14Z,17Z)/20:3(8Z,11Z,14Z)/0:0); DG(20:5(5Z,8Z,11Z,14Z,17Z)/20:4(5Z,8Z,11Z,14Z)/0:0); DG(20:5(5Z,8Z,11Z,14Z,17Z)/20:4(8Z,11Z,14Z,17Z)/0:0); DG(20:5(5Z,8Z,11Z,14Z,17Z)/20:5(5Z,8Z,11Z,14Z,17Z)/0:0); DG(20:5(5Z,8Z,11Z,14Z,17Z)/22:0/0:0); DG(20:5(5Z,8Z,11Z,14Z,17Z)/22:1(13Z)/0:0); DG(20:5(5Z,8Z,11Z,14Z,17Z)/22:2(13Z,16Z)/0:0); DG(20:5(5Z,8Z,11Z,14Z,17Z)/22:4(7Z,10Z,13Z,16Z)/0:0); DG(20:5(5Z,8Z,11Z,14Z,17Z)/22:5(4Z,7Z,10Z,13Z,16Z)/0:0); DG(20:5(5Z,8Z,11Z,14Z,17Z)/22:5(7Z,10Z,13Z,16Z,19Z)/0:0); DG(20:5(5Z,8Z,11Z,14Z,17Z)/22:6(4Z,7Z,10Z,13Z,16Z,19Z)/0:0); DG(20:5(5Z,8Z,11Z,14Z,17Z)/24:0/0:0); DG(20:5(5Z,8Z,11Z,14Z,17Z)/24:1(15Z)/0:0); DG(22:0/14:0/0:0); DG(22:0/14:1(9Z)/0:0); DG(22:0/15:0/0:0); DG(22:0/16:0/0:0); DG(22:0/16:1(9Z)/0:0); DG(22:0/18:0/0:0); DG(22:0/18:1(11Z)/0:0); DG(22:0/18:1(9Z)/0:0); DG(22:0/18:2(9Z,12Z)/0:0); DG(22:0/18:3(6Z,9Z,12Z)/0:0); DG(22:0/18:3(9Z,12Z,15Z)/0:0); DG(22:0/18:4(6Z,9Z,12Z,15Z)/0:0); DG(22:0/20:0/0:0); DG(22:0/20:1(11Z)/0:0); DG(22:0/20:2(11Z,14Z)/0:0); DG(22:0/20:3(5Z,8Z,11Z)/0:0); DG(22:0/20:3(8Z,11Z,14Z)/0:0); DG(22:0/20:4(5Z,8Z,11Z,14Z)/0:0); DG(22:0/20:4(8Z,11Z,14Z,17Z)/0:0); DG(22:0/20:5(5Z,8Z,11Z,14Z,17Z)/0:0); DG(22:0/22:0/0:0); DG(22:0/22:1(13Z)/0:0); DG(22:0/22:2(13Z,16Z)/0:0); DG(22:0/22:4(7Z,10Z,13Z,16Z)/0:0); DG(22:0/22:5(4Z,7Z,10Z,13Z,16Z)/0:0); DG(22:0/22:5(7Z,10Z,13Z,16Z,19Z)/0:0); DG(22:0/22:6(4Z,7Z,10Z,13Z,16Z,19Z)/0:0); DG(22:0/24:0/0:0); DG(22:0/24:1(15Z)/0:0); DG(22:1(13Z)/14:0/0:0); DG(22:1(13Z)/14:1(9Z)/0:0); DG(22:1(13Z)/15:0/0:0); DG(22:1(13Z)/16:0/0:0); DG(22:1(13Z)/16:1(9Z)/0:0); DG(22:1(13Z)/18:0/0:0); DG(22:1(13Z)/18:1(11Z)/0:0); DG(22:1(13Z)/18:1(9Z)/0:0); DG(22:1(13Z)/18:2(9Z,12Z)/0:0); DG(22:1(13Z)/18:3(6Z,9Z,12Z)/0:0); DG(22:1(13Z)/18:3(9Z,12Z,15Z)/0:0); DG(22:1(13Z)/18:4(6Z,9Z,12Z,15Z)/0:0); DG(22:1(13Z)/20:0/0:0); DG(22:1(13Z)/20:1(11Z)/0:0); DG(22:1(13Z)/20:2(11Z,14Z)/0:0); DG(22:1(13Z)/20:3(5Z,8Z,11Z)/0:0); DG(22:1(13Z)/20:3(8Z,11Z,14Z)/0:0); DG(22:1(13Z)/20:4(5Z,8Z,11Z,14Z)/0:0); DG(22:1(13Z)/20:4(8Z,11Z,14Z,17Z)/0:0); DG(22:1(13Z)/20:5(5Z,8Z,11Z,14Z,17Z)/0:0); DG(22:1(13Z)/22:0/0:0); DG(22:1(13Z)/22:1(13Z)/0:0); DG(22:1(13Z)/22:2(13Z,16Z)/0:0); DG(22:1(13Z)/22:4(7Z,10Z,13Z,16Z)/0:0); DG(22:1(13Z)/22:5(4Z,7Z,10Z,13Z,16Z)/0:0); DG(22:1(13Z)/22:5(7Z,10Z,13Z,16Z,19Z)/0:0); DG(22:1(13Z)/22:6(4Z,7Z,10Z,13Z,16Z,19Z)/0:0); DG(22:1(13Z)/24:0/0:0); DG(22:1(13Z)/24:1(15Z)/0:0); DG(22:2(13Z,16Z)/14:0/0:0); DG(22:2(13Z,16Z)/14:1(9Z)/0:0); DG(22:2(13Z,16Z)/15:0/0:0); DG(22:2(13Z,16Z)/16:0/0:0); DG(22:2(13Z,16Z)/16:1(9Z)/0:0); DG(22:2(13Z,16Z)/18:0/0:0); DG(22:2(13Z,16Z)/18:1(11Z)/0:0); DG(22:2(13Z,16Z)/18:1(9Z)/0:0); DG(22:2(13Z,16Z)/18:2(9Z,12Z)/0:0); DG(22:2(13Z,16Z)/18:3(6Z,9Z,12Z)/0:0); DG(22:2(13Z,16Z)/18:3(9Z,12Z,15Z)/0:0); DG(22:2(13Z,16Z)/18:4(6Z,9Z,12Z,15Z)/0:0); DG(22:2(13Z,16Z)/20:0/0:0); DG(22:2(13Z,16Z)/20:1(11Z)/0:0); DG(22:2(13Z,16Z)/20:2(11Z,14Z)/0:0); DG(22:2(13Z,16Z)/20:3(5Z,8Z,11Z)/0:0); DG(22:2(13Z,16Z)/20:3(8Z,11Z,14Z)/0:0); DG(22:2(13Z,16Z)/20:4(5Z,8Z,11Z,14Z)/0:0); DG(22:2(13Z,16Z)/20:4(8Z,11Z,14Z,17Z)/0:0); DG(22:2(13Z,16Z)/20:5(5Z,8Z,11Z,14Z,17Z)/0:0); DG(22:2(13Z,16Z)/22:0/0:0); DG(22:2(13Z,16Z)/22:1(13Z)/0:0); DG(22:2(13Z,16Z)/22:2(13Z,16Z)/0:0); DG(22:2(13Z,16Z)/22:4(7Z,10Z,13Z,16Z)/0:0); DG(22:2(13Z,16Z)/22:5(4Z,7Z,10Z,13Z,16Z)/0:0); DG(22:2(13Z,16Z)/22:5(7Z,10Z,13Z,16Z,19Z)/0:0); DG(22:2(13Z,16Z)/22:6(4Z,7Z,10Z,13Z,16Z,19Z)/0:0); DG(22:2(13Z,16Z)/24:0/0:0); DG(22:2(13Z,16Z)/24:1(15Z)/0:0); DG(22:4(7Z,10Z,13Z,16Z)/14:0/0:0); DG(22:4(7Z,10Z,13Z,16Z)/14:1(9Z)/0:0); DG(22:4(7Z,10Z,13Z,16Z)/15:0/0:0); DG(22:4(7Z,10Z,13Z,16Z)/16:0/0:0); DG(22:4(7Z,10Z,13Z,16Z)/16:1(9Z)/0:0); DG(22:4(7Z,10Z,13Z,16Z)/18:0/0:0); DG(22:4(7Z,10Z,13Z,16Z)/18:1(11Z)/0:0); DG(22:4(7Z,10Z,13Z,16Z)/18:1(9Z)/0:0); DG(22:4(7Z,10Z,13Z,16Z)/18:2(9Z,12Z)/0:0); DG(22:4(7Z,10Z,13Z,16Z)/18:3(6Z,9Z,12Z)/0:0); DG(22:4(7Z,10Z,13Z,16Z)/18:3(9Z,12Z,15Z)/0:0); DG(22:4(7Z,10Z,13Z,16Z)/18:4(6Z,9Z,12Z,15Z)/0:0); DG(22:4(7Z,10Z,13Z,16Z)/20:0/0:0); DG(22:4(7Z,10Z,13Z,16Z)/20:1(11Z)/0:0); DG(22:4(7Z,10Z,13Z,16Z)/20:2(11Z,14Z)/0:0); DG(22:4(7Z,10Z,13Z,16Z)/20:3(5Z,8Z,11Z)/0:0); DG(22:4(7Z,10Z,13Z,16Z)/20:3(8Z,11Z,14Z)/0:0); DG(22:4(7Z,10Z,13Z,16Z)/20:4(5Z,8Z,11Z,14Z)/0:0); DG(22:4(7Z,10Z,13Z,16Z)/20:4(8Z,11Z,14Z,17Z)/0:0); DG(22:4(7Z,10Z,13Z,16Z)/20:5(5Z,8Z,11Z,14Z,17Z)/0:0); DG(22:4(7Z,10Z,13Z,16Z)/22:0/0:0); DG(22:4(7Z,10Z,13Z,16Z)/22:1(13Z)/0:0); DG(22:4(7Z,10Z,13Z,16Z)/22:2(13Z,16Z)/0:0); DG(22:4(7Z,10Z,13Z,16Z)/22:4(7Z,10Z,13Z,16Z)/0:0); DG(22:4(7Z,10Z,13Z,16Z)/22:5(4Z,7Z,10Z,13Z,16Z)/0:0); DG(22:4(7Z,10Z,13Z,16Z)/22:5(7Z,10Z,13Z,16Z,19Z)/0:0); DG(22:4(7Z,10Z,13Z,16Z)/22:6(4Z,7Z,10Z,13Z,16Z,19Z)/0:0); DG(22:4(7Z,10Z,13Z,16Z)/24:0/0:0); DG(22:4(7Z,10Z,13Z,16Z)/24:1(15Z)/0:0); DG(22:5(4Z,7Z,10Z,13Z,16Z)/14:0/0:0); DG(22:5(4Z,7Z,10Z,13Z,16Z)/14:1(9Z)/0:0); DG(22:5(4Z,7Z,10Z,13Z,16Z)/15:0/0:0); DG(22:5(4Z,7Z,10Z,13Z,16Z)/16:0/0:0); DG(22:5(4Z,7Z,10Z,13Z,16Z)/16:1(9Z)/0:0); DG(22:5(4Z,7Z,10Z,13Z,16Z)/18:0/0:0); DG(22:5(4Z,7Z,10Z,13Z,16Z)/18:1(11Z)/0:0); DG(22:5(4Z,7Z,10Z,13Z,16Z)/18:1(9Z)/0:0); DG(22:5(4Z,7Z,10Z,13Z,16Z)/18:2(9Z,12Z)/0:0); DG(22:5(4Z,7Z,10Z,13Z,16Z)/18:3(6Z,9Z,12Z)/0:0); DG(22:5(4Z,7Z,10Z,13Z,16Z)/18:3(9Z,12Z,15Z)/0:0); DG(22:5(4Z,7Z,10Z,13Z,16Z)/18:4(6Z,9Z,12Z,15Z)/0:0); DG(22:5(4Z,7Z,10Z,13Z,16Z)/20:0/0:0); DG(22:5(4Z,7Z,10Z,13Z,16Z)/20:1(11Z)/0:0); DG(22:5(4Z,7Z,10Z,13Z,16Z)/20:2(11Z,14Z)/0:0); DG(22:5(4Z,7Z,10Z,13Z,16Z)/20:3(5Z,8Z,11Z)/0:0); DG(22:5(4Z,7Z,10Z,13Z,16Z)/20:3(8Z,11Z,14Z)/0:0); DG(22:5(4Z,7Z,10Z,13Z,16Z)/20:4(5Z,8Z,11Z,14Z)/0:0); DG(22:5(4Z,7Z,10Z,13Z,16Z)/20:4(8Z,11Z,14Z,17Z)/0:0); DG(22:5(4Z,7Z,10Z,13Z,16Z)/20:5(5Z,8Z,11Z,14Z,17Z)/0:0); DG(22:5(4Z,7Z,10Z,13Z,16Z)/22:0/0:0); DG(22:5(4Z,7Z,10Z,13Z,16Z)/22:1(13Z)/0:0); DG(22:5(4Z,7Z,10Z,13Z,16Z)/22:2(13Z,16Z)/0:0); DG(22:5(4Z,7Z,10Z,13Z,16Z)/22:4(7Z,10Z,13Z,16Z)/0:0); DG(22:5(4Z,7Z,10Z,13Z,16Z)/22:5(4Z,7Z,10Z,13Z,16Z)/0:0); DG(22:5(4Z,7Z,10Z,13Z,16Z)/22:5(7Z,10Z,13Z,16Z,19Z)/0:0); DG(22:5(4Z,7Z,10Z,13Z,16Z)/22:6(4Z,7Z,10Z,13Z,16Z,19Z)/0:0); DG(22:5(4Z,7Z,10Z,13Z,16Z)/24:0/0:0); DG(22:5(4Z,7Z,10Z,13Z,16Z)/24:1(15Z)/0:0); DG(22:5(7Z,10Z,13Z,16Z,19Z)/14:0/0:0); DG(22:5(7Z,10Z,13Z,16Z,19Z)/14:1(9Z)/0:0); DG(22:5(7Z,10Z,13Z,16Z,19Z)/15:0/0:0); DG(22:5(7Z,10Z,13Z,16Z,19Z)/16:0/0:0); DG(22:5(7Z,10Z,13Z,16Z,19Z)/16:1(9Z)/0:0); DG(22:5(7Z,10Z,13Z,16Z,19Z)/18:0/0:0); DG(22:5(7Z,10Z,13Z,16Z,19Z)/18:1(11Z)/0:0); DG(22:5(7Z,10Z,13Z,16Z,19Z)/18:1(9Z)/0:0); DG(22:5(7Z,10Z,13Z,16Z,19Z)/18:2(9Z,12Z)/0:0); DG(22:5(7Z,10Z,13Z,16Z,19Z)/18:3(6Z,9Z,12Z)/0:0); DG(22:5(7Z,10Z,13Z,16Z,19Z)/18:3(9Z,12Z,15Z)/0:0); DG(22:5(7Z,10Z,13Z,16Z,19Z)/18:4(6Z,9Z,12Z,15Z)/0:0); DG(22:5(7Z,10Z,13Z,16Z,19Z)/20:0/0:0); DG(22:5(7Z,10Z,13Z,16Z,19Z)/20:1(11Z)/0:0); DG(22:5(7Z,10Z,13Z,16Z,19Z)/20:2(11Z,14Z)/0:0); DG(22:5(7Z,10Z,13Z,16Z,19Z)/20:3(5Z,8Z,11Z)/0:0); DG(22:5(7Z,10Z,13Z,16Z,19Z)/20:3(8Z,11Z,14Z)/0:0); DG(22:5(7Z,10Z,13Z,16Z,19Z)/20:4(5Z,8Z,11Z,14Z)/0:0); DG(22:5(7Z,10Z,13Z,16Z,19Z)/20:4(8Z,11Z,14Z,17Z)/0:0); DG(22:5(7Z,10Z,13Z,16Z,19Z)/20:5(5Z,8Z,11Z,14Z,17Z)/0:0); DG(22:5(7Z,10Z,13Z,16Z,19Z)/22:0/0:0); DG(22:5(7Z,10Z,13Z,16Z,19Z)/22:1(13Z)/0:0); DG(22:5(7Z,10Z,13Z,16Z,19Z)/22:2(13Z,16Z)/0:0); DG(22:5(7Z,10Z,13Z,16Z,19Z)/22:4(7Z,10Z,13Z,16Z)/0:0); DG(22:5(7Z,10Z,13Z,16Z,19Z)/22:5(4Z,7Z,10Z,13Z,16Z)/0:0); DG(22:5(7Z,10Z,13Z,16Z,19Z)/22:5(7Z,10Z,13Z,16Z,19Z)/0:0); DG(22:5(7Z,10Z,13Z,16Z,19Z)/22:6(4Z,7Z,10Z,13Z,16Z,19Z)/0:0); DG(22:5(7Z,10Z,13Z,16Z,19Z)/24:0/0:0); DG(22:5(7Z,10Z,13Z,16Z,19Z)/24:1(15Z)/0:0); DG(22:6(4Z,7Z,10Z,13Z,16Z,19Z)/14:0/0:0); DG(22:6(4Z,7Z,10Z,13Z,16Z,19Z)/14:1(9Z)/0:0); DG(22:6(4Z,7Z,10Z,13Z,16Z,19Z)/15:0/0:0); DG(22:6(4Z,7Z,10Z,13Z,16Z,19Z)/16:0/0:0); DG(22:6(4Z,7Z,10Z,13Z,16Z,19Z)/16:1(9Z)/0:0); DG(22:6(4Z,7Z,10Z,13Z,16Z,19Z)/18:0/0:0); DG(22:6(4Z,7Z,10Z,13Z,16Z,19Z)/18:1(11Z)/0:0); DG(22:6(4Z,7Z,10Z,13Z,16Z,19Z)/18:1(9Z)/0:0); DG(22:6(4Z,7Z,10Z,13Z,16Z,19Z)/18:2(9Z,12Z)/0:0); DG(22:6(4Z,7Z,10Z,13Z,16Z,19Z)/18:3(6Z,9Z,12Z)/0:0); DG(22:6(4Z,7Z,10Z,13Z,16Z,19Z)/18:3(9Z,12Z,15Z)/0:0); DG(22:6(4Z,7Z,10Z,13Z,16Z,19Z)/18:4(6Z,9Z,12Z,15Z)/0:0); DG(22:6(4Z,7Z,10Z,13Z,16Z,19Z)/20:0/0:0); DG(22:6(4Z,7Z,10Z,13Z,16Z,19Z)/20:1(11Z)/0:0); DG(22:6(4Z,7Z,10Z,13Z,16Z,19Z)/20:2(11Z,14Z)/0:0); DG(22:6(4Z,7Z,10Z,13Z,16Z,19Z)/20:3(5Z,8Z,11Z)/0:0); DG(22:6(4Z,7Z,10Z,13Z,16Z,19Z)/20:3(8Z,11Z,14Z)/0:0); DG(22:6(4Z,7Z,10Z,13Z,16Z,19Z)/20:4(5Z,8Z,11Z,14Z)/0:0); DG(22:6(4Z,7Z,10Z,13Z,16Z,19Z)/20:4(8Z,11Z,14Z,17Z)/0:0); DG(22:6(4Z,7Z,10Z,13Z,16Z,19Z)/20:5(5Z,8Z,11Z,14Z,17Z)/0:0); DG(22:6(4Z,7Z,10Z,13Z,16Z,19Z)/22:0/0:0); DG(22:6(4Z,7Z,10Z,13Z,16Z,19Z)/22:1(13Z)/0:0); DG(22:6(4Z,7Z,10Z,13Z,16Z,19Z)/22:2(13Z,16Z)/0:0); DG(22:6(4Z,7Z,10Z,13Z,16Z,19Z)/22:4(7Z,10Z,13Z,16Z)/0:0); DG(22:6(4Z,7Z,10Z,13Z,16Z,19Z)/22:5(4Z,7Z,10Z,13Z,16Z)/0:0); DG(22:6(4Z,7Z,10Z,13Z,16Z,19Z)/22:5(7Z,10Z,13Z,16Z,19Z)/0:0); DG(22:6(4Z,7Z,10Z,13Z,16Z,19Z)/22:6(4Z,7Z,10Z,13Z,16Z,19Z)/0:0); DG(22:6(4Z,7Z,10Z,13Z,16Z,19Z)/24:0/0:0); DG(22:6(4Z,7Z,10Z,13Z,16Z,19Z)/24:1(15Z)/0:0); DG(24:0/14:0/0:0); DG(24:0/14:1(9Z)/0:0); DG(24:0/15:0/0:0); DG(24:0/16:0/0:0); DG(24:0/16:1(9Z)/0:0); DG(24:0/18:0/0:0); DG(24:0/18:1(11Z)/0:0); DG(24:0/18:1(9Z)/0:0); DG(24:0/18:2(9Z,12Z)/0:0); DG(24:0/18:3(6Z,9Z,12Z)/0:0); DG(24:0/18:3(9Z,12Z,15Z)/0:0); DG(24:0/18:4(6Z,9Z,12Z,15Z)/0:0); DG(24:0/20:0/0:0); DG(24:0/20:1(11Z)/0:0); DG(24:0/20:2(11Z,14Z)/0:0); DG(24:0/20:3(5Z,8Z,11Z)/0:0); DG(24:0/20:3(8Z,11Z,14Z)/0:0); DG(24:0/20:4(5Z,8Z,11Z,14Z)/0:0); DG(24:0/20:4(8Z,11Z,14Z,17Z)/0:0); DG(24:0/20:5(5Z,8Z,11Z,14Z,17Z)/0:0); DG(24:0/22:0/0:0); DG(24:0/22:1(13Z)/0:0); DG(24:0/22:2(13Z,16Z)/0:0); DG(24:0/22:4(7Z,10Z,13Z,16Z)/0:0); DG(24:0/22:5(4Z,7Z,10Z,13Z,16Z)/0:0); DG(24:0/22:5(7Z,10Z,13Z,16Z,19Z)/0:0); DG(24:0/22:6(4Z,7Z,10Z,13Z,16Z,19Z)/0:0); DG(24:0/24:0/0:0); DG(24:0/24:1(15Z)/0:0); DG(24:1(15Z)/14:0/0:0); DG(24:1(15Z)/14:1(9Z)/0:0); DG(24:1(15Z)/15:0/0:0); DG(24:1(15Z)/16:0/0:0); DG(24:1(15Z)/16:1(9Z)/0:0); DG(24:1(15Z)/18:0/0:0); DG(24:1(15Z)/18:1(11Z)/0:0); DG(24:1(15Z)/18:1(9Z)/0:0); DG(24:1(15Z)/18:2(9Z,12Z)/0:0); DG(24:1(15Z)/18:3(6Z,9Z,12Z)/0:0); DG(24:1(15Z)/18:3(9Z,12Z,15Z)/0:0); DG(24:1(15Z)/18:4(6Z,9Z,12Z,15Z)/0:0); DG(24:1(15Z)/20:0/0:0); DG(24:1(15Z)/20:1(11Z)/0:0); DG(24:1(15Z)/20:2(11Z,14Z)/0:0); DG(24:1(15Z)/20:3(5Z,8Z,11Z)/0:0); DG(24:1(15Z)/20:3(8Z,11Z,14Z)/0:0); DG(24:1(15Z)/20:4(5Z,8Z,11Z,14Z)/0:0); DG(24:1(15Z)/20:4(8Z,11Z,14Z,17Z)/0:0); DG(24:1(15Z)/20:5(5Z,8Z,11Z,14Z,17Z)/0:0); DG(24:1(15Z)/22:0/0:0); DG(24:1(15Z)/22:1(13Z)/0:0); DG(24:1(15Z)/22:2(13Z,16Z)/0:0); DG(24:1(15Z)/22:4(7Z,10Z,13Z,16Z)/0:0); DG(24:1(15Z)/22:5(4Z,7Z,10Z,13Z,16Z)/0:0); DG(24:1(15Z)/22:5(7Z,10Z,13Z,16Z,19Z)/0:0); DG(24:1(15Z)/22:6(4Z,7Z,10Z,13Z,16Z,19Z)/0:0); DG(24:1(15Z)/24:0/0:0); DG(24:1(15Z)/24:1(15Z)/0:0); DG(O-16:0/18:0/0:0); DG(O-18:0/2:0/0:0)

Gene Ontology
Process: intracellular signaling pathway; signaling; signaling pathway